892_or_mb1_mdr_rdr_dp_mb2_lib_bz_fix (JorgeAEP/JorgeEspejel_MasterThesis): Iron uptake and metabolism
Organism: an organism or community that the file does not name
15 reactions and 9 genes.
The model file names no subsystems; reactions are grouped by the subsystem or pathway that their identifiers have in BiGG, VMH, KEGG or MetaCyc, so a group may be only a fragment of its pathway.

reaction | equation | compartment | EC | gene rule | PMID
CMCBTFtonex: Carboxymycobactin transport via ton system  extracellular | Iron(III) chelated carboxymycobactin T (R=8 carbon, final carbon is carboxyl group) [extracellular space] + H+ [periplasm] → Iron(III) chelated carboxymycobactin T (R=8 carbon, final carbon is carboxyl group) [periplasm] + H+ [cytosol] | several | - | OIDAAP_00527 and OIDAAP_02854 and OIDAAP_02855 and OIDAAP_02856 | -
CMCBTFabcpp: Carboxymycobactin transport via ABC system  periplasm | ATP [cytosol] + Iron(III) chelated carboxymycobactin T (R=8 carbon, final carbon is carboxyl group) [periplasm] + H2O [cytosol] → ADP [cytosol] + Iron(III) chelated carboxymycobactin T (R=8 carbon, final carbon is carboxyl group) [cytosol] + H+ [cytosol] + Phosphate [cytosol] | several | - | OIDAAP_00027 and OIDAAP_00028 and OIDAAP_00029 | -
CMCBTFtpp: Carboxymycobactin secretion  to periplasm | Carboxymycobactin T (R=8 carbon, final carbon is carboxyl group) [cytosol] + H+ [periplasm] → Carboxymycobactin T (R=8 carbon, final carbon is carboxyl group) [periplasm] + H+ [cytosol] | several | - | - | -
CMCBTFtex: Carboxymycobactin secretion  to extracellular | Carboxymycobactin T (R=8 carbon, final carbon is carboxyl group) [periplasm] + H+ [periplasm] → Carboxymycobactin T (R=8 carbon, final carbon is carboxyl group) [extracellular space] + H+ [cytosol] | several | - | - | -
FE3DCIT2abcpp: Iron transport from ferric dicitrate via ABC system  periplasm | ATP [cytosol] + Fe(III)dicitrate [periplasm] + H2O [cytosol] → ADP [cytosol] + Fe(III)dicitrate [cytosol] + H+ [cytosol] + Phosphate [cytosol] | several | - | OIDAAP_00027 and OIDAAP_00028 and OIDAAP_00029 | -
FE3DCITCH: Ferric dicitrate chelation | 2 Citrate + Iron (Fe3+) ⇌ Fe(III)dicitrate | cytosol | - | none (spontaneous) | -
MCBTFtonex: Mycobactin transport via ton system  extracellular | Iron III chelated mycobactin T [extracellular space] + H+ [periplasm] → Iron III chelated mycobactin T [periplasm] + H+ [cytosol] | several | - | OIDAAP_00527 and OIDAAP_02854 and OIDAAP_02855 and OIDAAP_02856 | -
MCBTFabcpp: Mycobactin transport via ABC system  periplasm | ATP [cytosol] + Iron III chelated mycobactin T [periplasm] + H2O [cytosol] → ADP [cytosol] + Iron III chelated mycobactin T [cytosol] + H+ [cytosol] + Phosphate [cytosol] | several | - | OIDAAP_00027 and OIDAAP_00028 and OIDAAP_00029 | -
MCBTFR2: Mycobactin reductase  fmn | Reduced FMN + 2 Iron III chelated mycobactin T → 2 Fe2+ + FMN + 2 H+ + 2 Mycobactin T | cytosol | - | - | -
MCBTFtpp: Mycobactin secretion  to periplasm | H+ [periplasm] + Mycobactin T [cytosol] → H+ [cytosol] + Mycobactin T [periplasm] | several | - | - | -
MCBTFtex: Mycobactin secretion  to extracellular | H+ [periplasm] + Mycobactin T [periplasm] → H+ [cytosol] + Mycobactin T [extracellular space] | several | - | - | -
FE3PYOVD2tonex: Ferrypioverdine  Pputida specific  Ton dependent transport | Ferrypyoverdine P putida KT2440 specific [extracellular space] + H+ [periplasm] → Ferrypyoverdine P putida KT2440 specific [periplasm] + H+ [cytosol] | several | - | OIDAAP_02854 and OIDAAP_02855 and OIDAAP_02856 | -
FE3PYOVDDR2: Ferrypyoverdine  dissociation reduction  Pputida specific | 2 Ferrypyoverdine P putida KT2440 specific + Reduced pyrroloquinoline-quinone ⇌ 2 Fe2+ + 2 H+ + Pyrroloquinoline-quinone + 2 Pyoverdine P putida specific | periplasm | - | - | -
PYOVD2tex: Pyoverdine export system | ATP [cytosol] + H2O [cytosol] + Pyoverdine P putida specific [periplasm] → ADP [cytosol] + H+ [cytosol] + Phosphate [cytosol] + Pyoverdine P putida specific [extracellular space] | several | - | OIDAAP_05262 and OIDAAP_05263 | -
FE3PYOVDL2: Ferripyoverdine complex formation  P putida KT2440 specific | Iron (Fe3+) + Pyoverdine P putida specific ⇌ Ferrypyoverdine P putida KT2440 specific | extracellular space | - | none (spontaneous) | -

Genes: OIDAAP_00027, OIDAAP_00028, OIDAAP_00029, OIDAAP_00527, OIDAAP_02854, OIDAAP_02855, OIDAAP_02856, OIDAAP_05262, OIDAAP_05263